AGORA2 Escherichia coli P0298942 7: Vitamin B12 metabolism
Organism: Escherichia coli P0298942 7
20 reactions and 11 genes.

1. adenosylcobinamide-phosphate synthase, EC 6.3.1.10
   adenosyl-cobyric acid + 1-Aminopropan-2-ol + ATP -> Adenosyl cobinamide + ADP + H+ + phosphate  (cytosol)
   Genes: 1116144.3.1205.peg

2. Adenosyl cobinamide kinase, EC 2.7.1.156
   Adenosyl cobinamide + ATP -> Adenosyl cobinamide phosphate + ADP + H+  (cytosol)
   Genes: ECP02989427_RS10830

3. Adenosyl cobinamide phosphate guanyltransferase, EC 2.7.1.156
   Adenosyl cobinamide phosphate + GTP + H+ -> Adenosine-GDP-cobinamide + Diphosphate  (cytosol)
   Genes: 1116144.3.2138_35.peg

4. Adenosylcobalamin 5-phosphate synthase, EC 3.1.3.73
   Adenosine-GDP-cobinamide + N1-(alpha-D-ribosyl)-5,6-dimethylbenzimidazole -> Adenosylcobalamin + GMP + H+  (cytosol)
   Genes: 1116144.3.2137_37.peg

5. cob(I)alamin adenosyltransferase, EC 2.5.1.17
   ATP + Cob(I)alamin + H+ <-> Adenosylcobalamin + triphosphate(5-)  (cytosol)

6. Cobinamide adenyltransferase, EC 2.5.1.17
   ATP + Cobinamide + H+ <-> Adenosyl cobinamide + triphosphate(5-)  (cytosol)
   Genes: ECP02989427_RS07225

7. Adenosyl cobinamide kinase (GTP), EC 2.7.1.156
   Adenosyl cobinamide + GTP -> Adenosyl cobinamide phosphate + GDP + H+  (cytosol)
   Genes: ECP02989427_RS10830

8. adenosylcobinamide-phosphate synthase, EC 6.3.1.10
   adenosyl-cobyric acid + D-1-Aminopropan-2-ol O-phosphate + ATP -> Adenosyl cobinamide phosphate + ADP + H+ + phosphate  (cytosol)
   Genes: 1116144.3.1205.peg

9. precorrin-4 C11-methyltransferase, EC 2.1.1.133
   S-Adenosyl-L-methionine + cobalt-precorrin 4 -> S-Adenosyl-L-homocysteine + cobalt-precorrin 5 + H+  (cytosol)

10. S adenosyl L methionine precorrin 1 C methyltransferase
   S-Adenosyl-L-methionine + Precorrin 1 <-> S-Adenosyl-L-homocysteine + dihydrosirohydrochlorin  (cytosol)
   Genes: ECP02989427_RS18000

11. S adenosyl L methionine uroporphyrinogen III C methyltransferase
   S-Adenosyl-L-methionine + Uroporphyrinogen III <-> S-Adenosyl-L-homocysteine + H+ + Precorrin 1  (cytosol)
   Genes: ECP02989427_RS18000

12. sirohydrochlorin dehydrogenase (NAD), EC 1.3.1.76, 2.1.1.107
   dihydrosirohydrochlorin + NAD+ -> H+ + NADH + sirohydrochlorin  (cytosol)
   Genes: 1116144.3.3566_1.peg or 1116144.3.3566_1.peg

13. sirohydrochlorin ferrochelatase, EC 2.1.1.107, 1.3.1.76, 4.99.1.4
   Fe2+ + sirohydrochlorin -> 3 H+ + Siroheme  (cytosol)
   Genes: ECP02989427_RS18000

14. precorrin-5 C1-methyltransferase, EC 2.1.1.-
   S-Adenosyl-L-methionine + cobalt-precorrin 5 + H2O -> Acetaldehyde + S-Adenosyl-L-homocysteine + cobalt-precorrin 6 + H+  (cytosol)

15. Oxygen Independent coproporphyrinogen-III oxidase, EC 1.3.99.22
   2 S-Adenosyl-L-methionine + Coproporphyrinogen III -> 2 CO2 + 2 5-Deoxyadenosine + 2 L-methionine + Protoporphyrinogen IX  (cytosol)
   Genes: ECP02989427_RS20715

16. protoporphyrinogen oxidase (anaerobic), EC 1.3.3.4
   3 Fumarate + Protoporphyrinogen IX -> Protoporphyrin + 3 Succinate  (cytosol)
   Genes: ECP02989427_RS20650

17. cob(II)yrinic acid a,c-diamide reductase, EC 1.16.8.1
   2 Cob(II)yrinate a,c diamide + NADH -> 2 Cob(I)yrinate a,c diamide + H+ + NAD+  (cytosol)

18. cob(I)yrinic acid a,c-diamide adenosyltransferase, EC 2.5.1.17
   ATP + Cob(I)yrinate a,c diamide + H+ -> Adenosyl cobyrinate diamide + triphosphate(5-)  (cytosol)
   Genes: 1116144.3.1432_29.peg

19. L threonine kinase, EC 2.7.1.177
   ATP + L-threonine -> ADP + H+ + L-Threonine O-3-phosphate  (cytosol)

20. alpha-ribazole 5-phosphate phosphatase, EC 3.1.3.-
   N1-(5-Phospho-alpha-D-ribosyl)-5,6-dimethylbenzimidazole + H2O -> phosphate + N1-(alpha-D-ribosyl)-5,6-dimethylbenzimidazole  (cytosol)
   Genes: ECP02989427_RS03260

Genes: 1116144.3.2138_35.peg, 1116144.3.1205.peg, ECP02989427_RS10830, 1116144.3.2137_37.peg, ECP02989427_RS07225, ECP02989427_RS20715, 1116144.3.1432_29.peg, ECP02989427_RS18000, ECP02989427_RS20650, ECP02989427_RS03260, 1116144.3.3566_1.peg